Drug metabolism - other enzymes in Blautia faecis
Subsystem of 871665.38 (emmamglass/ProbioticsAndWomensHealth), a genome-scale metabolic model of Blautia faecis. It holds 10 reactions and 10 genes.
The model file names no subsystems; reactions are grouped by the subsystem or pathway that their identifiers have in BiGG, VMH, KEGG or MetaCyc, so a group may be only a fragment of its pathway.
Identifiers like rob:CK5_21270 are KEGG genes, often of other species, which seem to stand in for this genome's matching genes.

reaction | equation | compartment | EC | gene rule | PMID
6-Methylthiopurine 5'-Monophosphate Ribonucleotide:Diphosphate Phospho-D-Ribosyltransferase | 6-Methylmercaptopurine + PRPP <=> 6-Methylthioinosine-5'-monophosphate + PPi + H+ | cytosol | 2.4.2.8 | rob:CK5_21270 | -
6-Thioinosine 5'-Monophosphate:Diphosphate Phospho-D-Ribosyltransferase | Mercaptopurine + PRPP <=> 6-Thioinosine 5'-monophosphate + PPi + H+ | cytosol | 2.4.2.8 | rob:CK5_21270 | -
6-thioinosine 5'-monophosphate:NAD+ oxidoreductase | H2O + NAD + 6-Thioinosine 5'-monophosphate <=> 6-Thioxanthine 5'-monophosphate + NADH + H+ | cytosol | 1.1.1.205 | rum:CK1_00670 or amo:Anamo_0823 | -
6-Thioxanthine 5'-Monophosphate:L-Glutamine Amido-Ligase (Amp-Forming) | H2O + ATP + L-Glutamine + 6-Thioxanthine 5'-monophosphate <=> 6-Thioguanosine monophosphate + PPi + AMP + L-Glutamate + 3 H+ | cytosol | 6.3.5.2 | blab:EYS05_04550 | -
6-Thioguanosine Monophosphate:Diphosphate Phospho-D-Ribosyltransferase | Thioguanine + PRPP <=> 6-Thioguanosine monophosphate + PPi + H+ | cytosol | 2.4.2.8 | rob:CK5_21270 | -
5-fluorouridine:phosphate alpha-D-ribosyltransferase | 5-FU + Ribose 1-phosphate => 5-Fluorouridine + Phosphate | cytosol | 2.4.2.3 | rto:RTO_23450 | -
ATP:5-fluorouridine 5'-phosphotransferase | 5-Fluorouridine + ATP <=> 5-Fluorouridine monophosphate + ADP + H+ | cytosol | 2.7.1.48 | rum:CK1_18370 or rum:CK1_23510 | -
5'-deoxy-5-fluorocytidine aminohydrolase | 5'-Deoxy-5-fluorocytidine + H2O + H+ <=> Doxifluridine + NH3 | cytosol | 3.5.4.5 | rto:RTO_23440 | -
5,6-dihydro-5-fluorouracil amidohydrolase | 5-Fluorodihydrouracil + H2O <=> 2-Fluoro-3-ureidopropionic acid + H+ | cytosol | 3.5.2.2 | rob:CK5_30520 | -
ATP:5-fluorodeoxyuridine 5'-phosphotransferase | Floxuridine + ATP <=> 5-Fluorodeoxyuridine monophosphate + ADP + H+ | cytosol | 2.7.1.21 | rto:RTO_27280 | -